AGORA2 Enterococcus faecalis SS 7: Purine synthesis
Organism: Enterococcus faecalis SS 7
11 reactions and 13 genes.

1. adenylsuccinate lyase (ADSL1r), EC 4.3.2.2
   N6-(1,2-Dicarboxyethyl)-AMP <-> AMP + Fumarate  (cytosol)
   Genes: WO3_RS13310
   Rhea 16856; KEGG R01083; MetaNetX MNXR95493

2. adenylosuccinate lyase (ADSL2r), EC 4.3.2.2
   (S)-2-[5-Amino-1-(5-phospho-D-ribosyl)imidazole-4-carboxamido]succinate <-> 5-Amino-1-(5-Phospho-D-ribosyl)imidazole-4-carboxamide + Fumarate  (cytosol)
   Genes: WO3_RS13310
   MetaNetX MNXR95494

3. Phosphoribosylaminoimidazolecarboxamide Formyltransferase (AICART), EC 2.1.2.3
   10-Formyltetrahydrofolate + 5-Amino-1-(5-Phospho-D-ribosyl)imidazole-4-carboxamide <-> 5-Formamido-1-(5-phospho-D-ribosyl)imidazole-4-carboxamide + 5,6,7,8-Tetrahydrofolate  (cytosol)
   Genes: 1169298.3.1627_12.peg
   Rhea 22195; KEGG R04560; MetaNetX MNXR95639

4. IMP Cyclohydrolase (IMPC), EC 2.1.2.3, 3.5.4.10
   H2O + IMP <-> 5-Formamido-1-(5-phospho-D-ribosyl)imidazole-4-carboxamide  (cytosol)
   Genes: 1169298.3.1627_12.peg
   Rhea 18448; KEGG R01127; MetaNetX MNXR100783

5. Glutamine Phosphoribosyldiphosphate Amidotransferase (GLUPRT), EC 2.4.2.14
   L-glutamine + H2O + 5-Phospho-alpha-D-ribose 1-diphosphate -> L-glutamate + Diphosphate + 5-Phospho-beta-D-ribosylamine  (cytosol)
   Genes: 1169298.3.1630.peg
   Rhea 14908; KEGG R01072; MetaNetX MNXR100287

6. phosphoribosylglycinamide synthetase (PRAGS), EC 6.3.4.13
   ATP + Glycine + 5-Phospho-beta-D-ribosylamine -> ADP + N1-(5-Phospho-D-ribosyl)glycinamide + H+ + phosphate  (cytosol)
   Genes: 1169298.3.1626.peg
   MetaNetX MNXR69784

7. phosphoribosylglycinamide formyltransferase, irreversible (GARFTi), EC 2.1.2.2
   10-Formyltetrahydrofolate + N1-(5-Phospho-D-ribosyl)glycinamide -> N2-Formyl-N1-(5-phospho-D-ribosyl)glycinamide + H+ + 5,6,7,8-Tetrahydrofolate  (cytosol)
   Genes: 1169298.3.1628_3.peg
   MetaNetX MNXR2551

8. Phosphoribosylformylglycinamidine Synthase (PRFGS), EC 6.3.5.3
   ATP + N2-Formyl-N1-(5-phospho-D-ribosyl)glycinamide + L-glutamine + H2O -> ADP + 2-(Formamido)-N1-(5-phospho-D-ribosyl)acetamidine + L-glutamate + H+ + phosphate  (cytosol)
   Genes: 1169298.3.1631_5.peg or 1169298.3.1632_6.peg or 1169298.3.1633_7.peg
   MetaNetX MNXR103165

9. phosphoribosylaminoimidazole synthase (PRAIS), EC 6.3.3.1
   ATP + 2-(Formamido)-N1-(5-phospho-D-ribosyl)acetamidine -> ADP + 5-amino-1-(5-phospho-D-ribosyl)imidazole + 2 H+ + phosphate  (cytosol)
   Genes: 1169298.3.1629_8.peg
   MetaNetX MNXR103157

10. Phosphoribosylaminoimidazole carboxylase (AIRC4), EC 4.1.1.21
   5-amino-1-(5-phospho-D-ribosyl)imidazole + ATP + Bicarbonate -> 5-amino-1-(5-phospho-D-ribosyl)imidazole-4-carboxylate + ADP + H+ + phosphate  (cytosol)
   Genes: 1169298.3.1635_9.peg or 1169298.3.1636_22.peg or 1169298.3.1941_9.peg
   MetaNetX MNXR79878

11. phosphoribosylaminoimidazolesuccinocarboxamide synthase (PRASCSi), EC 6.3.2.6
   5-amino-1-(5-phospho-D-ribosyl)imidazole-4-carboxylate + L-aspartate + ATP -> (S)-2-[5-Amino-1-(5-phospho-D-ribosyl)imidazole-4-carboxamido]succinate + ADP + H+ + phosphate  (cytosol)
   Genes: 1169298.3.1634_10.peg
   MetaNetX MNXR103158